Pentose and glucuronate interconversions in Lacticaseibacillus casei 12A
Subsystem of Lactobacillus casei 12A (Tjmoutinho/Lactobacillus), a genome-scale metabolic model of Lacticaseibacillus casei 12A. It holds 10 reactions and 12 genes.
The model file names no subsystems; reactions are grouped by the subsystem or pathway that their identifiers have in BiGG, VMH, KEGG or MetaCyc, so a group may be only a fragment of its pathway.

1. L-ribulose-5-phosphate 4-epimerase (rxn04082_c), EC 5.1.3.4
   L-ribulose-5-phosphate <-> D-Xylulose5-phosphate  (cytosol)
   Genes: 1051650_._8_._peg_._750

2. ATP:D-ribulose 5-phosphotransferase (rxn01114_c), EC 2.7.1.16, 2.7.1.47
   ATP + D-Ribulose <-> ADP + H+ + D-Ribulose5-phosphate  (cytosol)
   Genes: 1051650_._8_._peg_._3170

3. D-xylose aldose-ketose-isomerase (rxn01044_c), EC 5.3.1.5
   Xylose <-> D-Lyxulose  (cytosol)
   Genes: 1051650_._8_._peg_._9

4. UTP:alpha-D-glucose-1-phosphate uridylyltransferase (rxn00213_c), EC 2.7.7.9
   UTP + Glucose-1-phosphate <-> PPi + UDP-glucose  (cytosol)
   Genes: 1051650_._8_._peg_._2870

5. rxn05122 (rxn05122_c), EC 3.2.1.67
   H2O + Digalacturonate <-> 2 D-Galacturonate  (cytosol)
   Genes: 1051650_._8_._peg_._1668 or 1051650_._8_._peg_._1669

6. 2-Dehydro-3-deoxy-D-gluconate:NAD+ 5-oxidoreductase (rxn01124_c), EC 1.1.1.125, 1.1.1.127
   NAD + 2-keto-3-deoxygluconate <-> NADH + H+ + 2,5-Diketo-3-deoxy-D-gluconate  (cytosol)
   Genes: 1051650_._8_._peg_._790 or 1051650_._8_._peg_._790

7. L-ribulose-5-phosphate 3-epimerase (rxn02321_c), EC 5.-.-.-, 5.1.3.1, 5.1.3.22
   L-ribulose-5-phosphate <-> L-Xylulose 5-phosphate  (cytosol)
   Genes: 1051650_._8_._peg_._1234 or 1051650_._8_._peg_._91

8. L-Arabitol:NADP+ 1-oxidoreductase (rxn01291_c), EC 1.1.1.21
   NADP + L-Lyxitol <-> NADPH + H+ + L-Arabinose  (cytosol)
   Genes: 1051650_._8_._peg_._3123

9. L-Arabinose aldose-ketose-isomerase (rxn01292_c), EC 5.3.1.4
   L-Arabinose <-> L-Ribulose  (cytosol)
   Genes: 1051650_._8_._peg_._1205

10. L-xylulose 1-phosphate glycolaldehyde-lyase (glycerone-phosphate-forming) (rxn01308_c), EC 4.1.2.19
   L-Xylulose 1-phosphate <-> Glycerone-phosphate + Glycolaldehyde  (cytosol)
   Genes: 1051650_._8_._peg_._826